One subsystem of Path2Models BMID000000141943, a genome-scale metabolic model of Nitrobacter winogradskyi (strain Nb-255 / ATCC 25391): 3 reactions and 4 genes.
The model assigns no subsystems; reactions are grouped by the KEGG pathway of their KEGG reaction, so a group may be only a fragment of its pathway. Arrows are two-way because the pipeline did not curate directions.

1. Aldehyde:NAD+ oxidoreductase, EC 1.2.1.3
   H2O + perillyl aldehyde + NAD(+) ⇌ 2 H(+) + NADH(2-) + perillate  (intracellular)
   Genes: Nwi_2515

2. trans-2-Methyl-5-isopropylhexa-2,5-dienoyl-CoA hydro-lyase, EC 4.2.1.17
   3-Hydroxy-2,6-dimethyl-5-methylene-heptanoyl-CoA ⇌ trans-2-Methyl-5-isopropylhexa-2,5-dienoyl-CoA + H2O  (intracellular)
   Genes: Nwi_2157 or Nwi_2252 or Nwi_2993

3. cis-2-Methyl-5-isopropylhexa-2,5-dienoyl-CoA hydro-lyase, EC 4.2.1.17
   3-Hydroxy-2,6-dimethyl-5-methylene-heptanoyl-CoA ⇌ cis-2-Methyl-5-isopropylhexa-2,5-dienoyl-CoA + H2O  (intracellular)
   Genes: Nwi_2157 or Nwi_2252 or Nwi_2993

Genes: Nwi_2515, Nwi_2157, Nwi_2252, Nwi_2993

Subsystem: Limonene and pinene degradation